Lactobacillus paracasei NRIC 0644 (Tjmoutinho/Lactobacillus): Pentose and glucuronate interconversions
Organism: Lacticaseibacillus paracasei NRIC 0644
10 reactions and 18 genes.
The model file names no subsystems; reactions are grouped by the subsystem or pathway that their identifiers have in BiGG, VMH, KEGG or MetaCyc, so a group may be only a fragment of its pathway.

- L-ribulose-5-phosphate ⇌ D-Xylulose5-phosphate in the cytosol. L-ribulose-5-phosphate 4-epimerase (EC 5.1.3.4), encoded by 1435038_._3_._peg_._2391 or 1435038_._3_._peg_._3378.
- ATP + D-Ribulose ⇌ ADP + H+ + D-Ribulose5-phosphate in the cytosol. ATP:D-ribulose 5-phosphotransferase (EC 2.7.1.16, 2.7.1.47), encoded by 1435038_._3_._peg_._3936.
- Xylose ⇌ D-Lyxulose in the cytosol. D-xylose aldose-ketose-isomerase (EC 5.3.1.5), encoded by 1435038_._3_._peg_._2902.
- UTP + Glucose-1-phosphate ⇌ PPi + UDP-glucose in the cytosol. UTP:alpha-D-glucose-1-phosphate uridylyltransferase (EC 2.7.7.9), encoded by 1435038_._3_._peg_._2869.
- H2O + Digalacturonate ⇌ 2 D-Galacturonate in the cytosol. rxn05122 (EC 3.2.1.67), encoded by 1435038_._3_._peg_._3059.
- NAD + 2-keto-3-deoxygluconate ⇌ NADH + H+ + 2,5-Diketo-3-deoxy-D-gluconate in the cytosol. 2-Dehydro-3-deoxy-D-gluconate:NAD+ 5-oxidoreductase (EC 1.1.1.125, 1.1.1.127), encoded by 1435038_._3_._peg_._1933 or 1435038_._3_._peg_._1933.
- L-ribulose-5-phosphate ⇌ L-Xylulose 5-phosphate in the cytosol. L-ribulose-5-phosphate 3-epimerase (EC 5.-.-.-, 5.1.3.1, 5.1.3.22), encoded by 1435038_._3_._peg_._1186 or 1435038_._3_._peg_._1575 or 1435038_._3_._peg_._179.
- NADP + L-Lyxitol ⇌ NADPH + H+ + L-Arabinose in the cytosol. L-Arabitol:NADP+ 1-oxidoreductase (EC 1.1.1.21), encoded by 1435038_._3_._peg_._2198 or 1435038_._3_._peg_._295.
- L-Arabinose ⇌ L-Ribulose in the cytosol. L-Arabinose aldose-ketose-isomerase (EC 5.3.1.4), encoded by 1435038_._3_._peg_._2127 or 1435038_._3_._peg_._3962.
- L-Xylulose 1-phosphate ⇌ Glycerone-phosphate + Glycolaldehyde in the cytosol. L-xylulose 1-phosphate glycolaldehyde-lyase (glycerone-phosphate-forming) (EC 4.1.2.19), encoded by 1435038_._3_._peg_._2225 or 1435038_._3_._peg_._316 or 1435038_._3_._peg_._614 or 1435038_._3_._peg_._691.

Genes: 1435038_._3_._peg_._2391, 1435038_._3_._peg_._3378, 1435038_._3_._peg_._3936, 1435038_._3_._peg_._2127, 1435038_._3_._peg_._3962, 1435038_._3_._peg_._2902, 1435038_._3_._peg_._2869, 1435038_._3_._peg_._3059, 1435038_._3_._peg_._1933, 1435038_._3_._peg_._1186, 1435038_._3_._peg_._1575, 1435038_._3_._peg_._179, 1435038_._3_._peg_._2198, 1435038_._3_._peg_._295, 1435038_._3_._peg_._2225, 1435038_._3_._peg_._316, 1435038_._3_._peg_._614, 1435038_._3_._peg_._691